Murein Biosynthesis in Streptococcus sanguinis SK36
Subsystem of EMBL GEMs Streptococcus sanguinis SK36, a genome-scale metabolic model of Streptococcus sanguinis SK36. It holds 3 reactions and 4 genes.
The model file names no subsystems; reactions are grouped by the subsystem or pathway that their identifiers have in BiGG, VMH, KEGG or MetaCyc, so a group may be only a fragment of its pathway.

- H2O + Two linked disacharide pentapeptide and tripeptide murein units (uncrosslinked, middle of chain) → D-Alanine + Two linked disacharide tetrapeptide and tripeptide murein units (uncrosslinked, middle of chain) in the periplasm. Murein D,D-carboxypeptidase (murein5p3p) (periplasm) (EC 3.4.16.4), encoded by YP_001034730.1.
- 2 Undecaprenyl-diphospho-N-acetylmuramoyl-(N-acetylglucosamine)-L-ala-D-glu-meso-2,6-diaminopimeloyl-D-ala-D-ala [cytosol] → 2 H+ [cytosol] + 2 Undecaprenyl diphosphate [cytosol] + Two linked disacharide pentapeptide murein units (uncrosslinked, middle of chain) [periplasm]. Murein polymerizing transglycosylase, encoded by YP_001035802.1 or YP_001036124.1.
- Two linked disacharide pentapeptide murein units (uncrosslinked, middle of chain) → D-Alanyl-D-alanine + Two disacharide linked murein units, pentapeptide corsslinked tripeptide (A2pm->A2pm) (middle of chain) in the periplasm. Murein crosslinking transpeptidase 1B:(A2pm->A2pm) (periplasm), encoded by YP_001034676.1.

Genes: YP_001034676.1, YP_001034730.1, YP_001035802.1, YP_001036124.1